One subsystem of AGORA2 Acinetobacter baumannii ANC 4097, a genome-scale metabolic model of Acinetobacter baumannii ANC 4097, version 2.01: 44 reactions and 21 genes.

reaction | equation | compartment | EC | gene rule | PMID
Ethanolamine ammonia-lyase | Ethanolamine → Acetaldehyde + Ammonium | cytosol | 4.3.1.7 | F912_RS17140 or F912_RS17145 | -
glucosamine-1-phosphate N-acetyltransferase | Acetyl-CoA + D-Glucosamine 1-phosphate → N-Acetyl-D-glucosamine 1-phosphate + Coenzyme A + proton | cytosol | 2.3.1.157 | 1217638.3.3770_5_4.peg | -
glutamine synthetase (uaaAgld) | ATP + Ammonium + Undecaprenyl-diphospho-N-acetylmuramoyl-(N-acetylglucosamine)-L-alanyl-D-glutamyl-L-lysyl-D-alanyl-D-alanine → ADP + proton + hydrogenphosphate + Undecaprenyl-diphospho-N-acetylmuramoyl-(N-acetylglucosamine)-L-alanyl-D-glutaminyl-L-lysyl-D-alanyl-D-alanine | cytosol | 6.3.1.2 | F912_RS19115 | -
3-hydroxybutyryl-CoA dehydrogenase | 3-hydroxyadipyl-CoA + Nicotinamide adenine dinucleotide → 2 proton + Nicotinamide adenine dinucleotide - reduced + 3-Oxoadipyl-CoA | cytosol | 1.1.1.157 | - | -
Hexadecanoyl(palmitoyl)-glycerol-3-phosphate O-acyltransferase | Glycerol 3-phosphate + fa6coa,Iso-C16:0 CoA Isohexadecanoyl-CoA ⇌ 1-hexadecanoyl-sn-glycerol 3-phosphate + Coenzyme A | cytosol | - | F912_RS22865 | -
phosphoglucosamine mutase | D-Glucosamine 1-phosphate ⇌ D-Glucosamine 6-phosphate | cytosol | 5.4.2.10 | 1217638.3.3696_3.peg | -
Polyglycerol-phosphate alpha-glucosyltransferase | Prenol-45n teichoic acid + 45 UDPglucose ⇌ 45 proton + Prenol-45n teichoic acid-glucose substituted + 45 UDP | cytosol | - | F912_RS22070 or F912_RS20665 | -
Stearoyl-glycerol-3-phosphate O-acyltransferase | Glycerol 3-phosphate + Stearoyl-CoA (n-C18:0CoA) → 1-octadecanoyl-sn-glycerol 3-phosphate + Coenzyme A | cytosol | - | F912_RS22865 | -
Tetradecanoyl-CoA(myristoyl)-glycerol-3-phosphate O-acyltransferase | Glycerol 3-phosphate + Tetradecanoyl-CoA (n-C14:0CoA) ⇌ 1-tetradecanoyl-sn-glycerol 3-phosphate + Coenzyme A | cytosol | - | F912_RS22865 | -
DTDP-4-Dehydrorhamnose 3, 5-Epimerase | dTDP-4-dehydro-6-deoxy-alpha-D-glucose(2-) → dTDP-4-dehydro-6-deoxy-L-mannose(2-) | cytosol | 5.1.3.13 | - | -
Myristoyl-lipoteichoic acid synthesis n=24 linked glucose substituted | Myristoyllipoteichoic acid (n=24), linked, unsubstituted + 24 UDPglucose ⇌ 24 proton + Myristoyllipoteichoic acid (n=24), linked, glucose substituted + 24 UDP | cytosol | - | F912_RS22070 or F912_RS20665 | -
Palmitoyl-lipoteichoic acid synthesis n=24 linked glucose substituted | Palmitoyllipoteichoic acid (n=24), linked, unsubstituted + 24 UDPglucose ⇌ 24 proton + Palmitoyllipoteichoic acid (n=24), linked, glucose substituted + 24 UDP | cytosol | - | F912_RS22070 or F912_RS20665 | -
Stearoyl-lipoteichoic acsd synthesis n=24 linked glucose substituted | Stearoyllipoteichoic acid (n=24), linked, unsubstituted + 24 UDPglucose ⇌ 24 proton + Stearoyllipoteichoic acid (n=24), linked, glucose substituted + 24 UDP | cytosol | - | F912_RS22070 or F912_RS20665 | -
Anteisopentadecanoyl-lipoteichoic acid synthesis n=24 linked glucose substituted | Anteisopentadecanoyllipoteichoic acid (n=24), linked, unsubstituted + 24 UDPglucose ⇌ Anteisopentadecanoyllipoteichoic acid (n=24), linked, glucose substituted + 24 proton + 24 UDP | cytosol | - | F912_RS20665 or F912_RS22070 | -
Anteisoheptadecanoyl-lipoteichoic acid synthesis n=24 linked glucose substituted | Anteisoheptadecanoyllipoteichoic acid (n=24), linked, unsubstituted + 24 UDPglucose ⇌ Anteisoheptadecanoyllipoteichoic acid (n=24), linked, glucose substituted + 24 proton + 24 UDP | cytosol | - | F912_RS20665 or F912_RS22070 | -
Isotetradecanoyl-lipoteichoic acid synthesis n=24 linked glucose substituted | Isotetradecanoyllipoteichoic acid (n=24), linked, unsubstituted + 24 UDPglucose ⇌ 24 proton + Isotetradecanoyllipoteichoic acid (n=24), linked, glucose substituted + 24 UDP | cytosol | - | F912_RS20665 or F912_RS22070 | -
Isopentadecanoyl-lipoteichoic acid synthesis n=24 linked glucose substituted | Isopentadecanoyllipoteichoic acid (n=24), linked, unsubstituted + 24 UDPglucose ⇌ 24 proton + Isopentadecanoyllipoteichoic acid (n=24), linked, glucose substituted + 24 UDP | cytosol | - | F912_RS20665 or F912_RS22070 | -
Isohexadecanoyl-lipoteichoic acid synthesis n=24 linked glucose substituted | Isohexadecanoyllipoteichoic acid (n=24), linked, unsubstituted + 24 UDPglucose ⇌ 24 proton + Isohexadecanoyllipoteichoic acid (n=24), linked, glucose substituted + 24 UDP | cytosol | - | F912_RS20665 or F912_RS22070 | -
Isoheptadecanoyl-lipoteichoic acid synthesis n=24 linked glucose substituted | Isoheptadecanoyllipoteichoic acid (n=24), linked, unsubstituted + 24 UDPglucose ⇌ 24 proton + Isoheptadecanoyllipoteichoic acid (n=24), linked, glucose substituted + 24 UDP | cytosol | - | F912_RS22070 or F912_RS20665 | -
myristoyl-lipoteichoic acid synthesis (n=24), linked, N-acetylglucosamine substituted | Myristoyllipoteichoic acid (n=24), linked, unsubstituted + 24 UDP-N-acetyl-alpha-D-glucosamine(2-) ⇌ 24 proton + Myristoyllipoteichoic acid (n=24), linked, N-acetyl-D-glucosamine + 24 UDP | cytosol | 2.7.8.- | F912_RS06205 | -
palmitoyl-lipoteichoic acid synthesis (n=24), linked, N-acetylglucosamine substituted | Palmitoyllipoteichoic acid (n=24), linked, unsubstituted + 24 UDP-N-acetyl-alpha-D-glucosamine(2-) ⇌ 24 proton + Palmitoyllipoteichoic acid (n=24), linked, N-acetyl-D-glucosamine + 24 UDP | cytosol | 2.7.8.- | F912_RS06205 | -
stearoyl-lipoteichoic acid synthesis (n=24), linked, N-acetylglucosamine substituted | Stearoyllipoteichoic acid (n=24), linked, unsubstituted + 24 UDP-N-acetyl-alpha-D-glucosamine(2-) ⇌ 24 proton + Stearoyllipoteichoic acid (n=24), linked, N-acetyl-D-glucosamine + 24 UDP | cytosol | 2.7.8.- | F912_RS06205 | -
anteisopentadecanoyl-lipoteichoic acid synthesis (n=24), linked, N-acetylglucosamine substituted | Anteisopentadecanoyllipoteichoic acid (n=24), linked, unsubstituted + 24 UDP-N-acetyl-alpha-D-glucosamine(2-) ⇌ Anteisopentadecanoyllipoteichoic acid (n=24), linked, N-acetyl-D-glucosamine + 24 proton + 24 UDP | cytosol | 2.7.8.- | F912_RS06205 | -
anteisoheptadecanoyl-lipoteichoic acid synthesis (n=24), linked, N-acetylglucosamine substituted | Anteisoheptadecanoyllipoteichoic acid (n=24), linked, unsubstituted + 24 UDP-N-acetyl-alpha-D-glucosamine(2-) ⇌ Anteisoheptadecanoyllipoteichoic acid (n=24), linked, N-acetyl-D-glucosamine + 24 proton + 24 UDP | cytosol | 2.7.8.- | F912_RS06205 | -
isotetradecanoyl-lipoteichoic acid synthesis (n=24), linked, N-acetylglucosamine substituted | Isotetradecanoyllipoteichoic acid (n=24), linked, unsubstituted + 24 UDP-N-acetyl-alpha-D-glucosamine(2-) ⇌ 24 proton + Isotetradecanoyllipoteichoic acid (n=24), linked, N-acetyl-D-glucosamine + 24 UDP | cytosol | 2.7.8.- | F912_RS06205 | -
isopentadecanoyl-lipoteichoic acid synthesis (n=24), linked, N-acetylglucosamine substituted | Isopentadecanoyllipoteichoic acid (n=24), linked, unsubstituted + 24 UDP-N-acetyl-alpha-D-glucosamine(2-) ⇌ 24 proton + Isopentadecanoyllipoteichoic acid (n=24), linked, N-acetyl-D-glucosamine + 24 UDP | cytosol | 2.7.8.- | F912_RS06205 | -
isohexadecanoyl-lipoteichoic acid synthesis (n=24), linked, N-acetylglucosamine substituted | Isohexadecanoyllipoteichoic acid (n=24), linked, unsubstituted + 24 UDP-N-acetyl-alpha-D-glucosamine(2-) ⇌ 24 proton + Isohexadecanoyllipoteichoic acid (n=24), linked, N-acetyl-D-glucosamine + 24 UDP | cytosol | 2.7.8.- | F912_RS06205 | -
isoheptadecanoyl-lipoteichoic acid synthesis (n=24), linked, N-acetylglucosamine substituted | Isoheptadecanoyllipoteichoic acid (n=24), linked, unsubstituted + 24 UDP-N-acetyl-alpha-D-glucosamine(2-) ⇌ 24 proton + Isoheptadecanoyllipoteichoic acid (n=24), linked, N-acetyl-D-glucosamine + 24 UDP | cytosol | 2.7.8.- | F912_RS06205 | -
UDP-N-acetylenolpyruvoylglucosamine reductase | proton + Nicotinamide adenine dinucleotide phosphate - reduced + UDP-N-acetyl-3-O-(1-carboxyvinyl)-D-glucosamine → Nicotinamide adenine dinucleotide phosphate + UDP-N-acetylmuramate | cytosol | 1.1.1.158 | F912_RS16830 | -
UDP-N-acetylmuramoyl-L-alanine synthetase | L-alanine + ATP + UDP-N-acetylmuramate → ADP + proton + hydrogenphosphate + UDP-N-acetylmuramoyl-L-alanine | cytosol | 6.3.2.8 | F912_RS24075 | -
UDP-N-acetylmuramoyl-L-alanyl-D-glutamate synthetase | ATP + D-Glutamate + UDP-N-acetylmuramoyl-L-alanine → ADP + proton + hydrogenphosphate + UDP-N-acetylmuramoyl-L-alanyl-D-glutamate | cytosol | 6.3.2.9 | F912_RS07110 | -
UDP-N-acetylmuramoyl-L-alanyl-D-glutamyl-meso-2,6-diaminopimelate synthetase | meso-2,6-Diaminoheptanedioate + ATP + UDP-N-acetylmuramoyl-L-alanyl-D-glutamate → ADP + proton + hydrogenphosphate + UDP-N-acetylmuramoyl-L-alanyl-D-gamma-glutamyl-meso-2,6-diaminopimelate | cytosol | 6.3.2.13 | F912_RS23410 | -
UDP-N-acetylmuramoyl-L-alanyl-D-glutamyl-meso-2,6-diaminopimeloyl-D-alanyl-D-alanine synthetase | D-Alanyl-D-alanine + ATP + UDP-N-acetylmuramoyl-L-alanyl-D-gamma-glutamyl-meso-2,6-diaminopimelate → ADP + proton + hydrogenphosphate + UDP-N-acetylmuramoyl-L-alanyl-D-glutamyl-meso-2,6-diaminopimeloyl-D-alanyl-D-alanine | cytosol | 6.3.2.15 | - | -
phospho-N-acetylmuramoyl-pentapeptide-transferase (meso-2,6-diaminopimelate) | Undecaprenyl phosphate + UDP-N-acetylmuramoyl-L-alanyl-D-glutamyl-meso-2,6-diaminopimeloyl-D-alanyl-D-alanine → Undecaprenyl-diphospho-N-acetylmuramoyl-L-alanyl-D-glutamyl-meso-2,6-diaminopimeloyl-D-alanyl-D-alanine + UMP | cytosol | 2.7.8.13 | F912_RS23400 | -
UDP-N-acetylglucosamine-N-acetylmuramyl-(pentapeptide)pyrophosphoryl-undecaprenol N-acetylglucosamine transferase | UDP-N-acetyl-alpha-D-glucosamine(2-) + Undecaprenyl-diphospho-N-acetylmuramoyl-L-alanyl-D-glutamyl-meso-2,6-diaminopimeloyl-D-alanyl-D-alanine → proton + Undecaprenyl-diphospho-N-acetylmuramoyl-(N-acetylglucosamine)-L-ala-D-glu-meso-2,6-diaminopimeloyl-D-ala-D-ala + UDP | cytosol | 2.4.1.227 | F912_RS24080 | -
glutamine synthetase (uaagmda) | ATP + Ammonium + Undecaprenyl-diphospho-N-acetylmuramoyl-(N-acetylglucosamine)-L-ala-D-glu-meso-2,6-diaminopimeloyl-D-ala-D-ala → ADP + proton + hydrogenphosphate + Undecaprenyl-diphospho-N-acetylmuramoyl-(N-acetylglucosamine)-L-alanyl-D-glutaminyl-meso-2,6-diaminopimeloyl-D-alanyl-D-alanine | cytosol | 6.3.1.2 | F912_RS19115 | -
Peptidoglycan subunit synthesis | Peptidoglycan polymer (n-1 subunits) + proton + Undecaprenyl-diphospho-N-acetylmuramoyl-(N-acetylglucosamine)-L-ala-D-glu-meso-2,6-diaminopimeloyl-D-ala-D-ala → Peptidoglycan polymer (n subunits) + Carbon dioxide + Undecaprenyl diphosphate | cytosol | - | F912_RS23385 or F912_RS18410 | -
undecaprenyl-diphosphatase | Water + Undecaprenyl diphosphate → proton + hydrogenphosphate + Undecaprenyl phosphate | cytosol | 3.6.1.27 | F912_RS21400 | -
UDP-N-acetylglucosamine:undecaprenylphosphate N-acetylglucosamine -1-phosphate transferase | UDP-N-acetyl-alpha-D-glucosamine(2-) + Undecaprenyl phosphate → UMP + Undecaprenyl diphospho N-acetyl-glucosamine | cytosol | 2.7.8.33 | F912_RS06205 | -
phospho-N-acetylmuramoyl-pentapeptide-transferase (gamma-glutamate) | UDP-N-acetylmuramoyl-L-alanyl-gamma-D-glutamyl-L-lysyl-D-alanyl-D-alanine + Undecaprenyl phosphate → Undecaprenyl-diphospho-N-acetylmuramoyl-L-alanyl-gamma-D-glutamyl-L-lysyl-D-alanyl-D-alanine + UMP | cytosol | 2.7.8.13 | F912_RS23400 | -
UDP-N-acetylglucosamine-N-acetylmuramyl-(pentapeptide)pyrophosphoryl-undecaprenol N-acetylglucosamine transferase | Undecaprenyl-diphospho-N-acetylmuramoyl-L-alanyl-gamma-D-glutamyl-L-lysyl-D-alanyl-D-alanine + UDP-N-acetyl-alpha-D-glucosamine(2-) → proton + Undecaprenyl-diphospho-N-acetylmuramoyl-(N-acetylglucosamine)-L-alanyl-gamma-D-glutamyl-L-lysyl-D-alanyl-D-alanine + UDP | cytosol | 2.4.1.227 | F912_RS24080 | -
glutamine synthetase (uaaGgla) | ATP + Ammonium + Undecaprenyl-diphospho-N-acetylmuramoyl-(N-acetylglucosamine)-L-alanyl-gamma-D-glutamyl-L-lysyl-D-alanyl-D-alanine → ADP + proton + hydrogenphosphate + Undecaprenyl-diphospho-N-acetylmuramoyl-(N-acetylglucosamine)-L-alanyl-D-isoglutaminyl-L-lysyl-D-alanyl-D-alanine | cytosol | 6.3.1.2 | F912_RS19115 | -
Undecaprenyl diphosphate synthase | Farnesyl diphosphate + 8 Isopentenyl diphosphate → 8 Diphosphate + Undecaprenyl diphosphate | cytosol | 2.5.1.31 | F912_RS16590 | -
URFGTT | 2-Octaprenyl-6-methoxy-1,4-benzoquinone + S-Adenosyl-L-methionine → 2-Octaprenyl-3-methyl-6-methoxy-1,4-benzoquinone + S-Adenosyl-L-homocysteine + proton | cytosol | 2.1.1.- | 1217638.3.1799_13.peg or 1217638.3.374_13.peg | -

Genes: F912_RS06205, F912_RS17140, F912_RS17145, 1217638.3.3770_5_4.peg, F912_RS19115, F912_RS22865, F912_RS23400, F912_RS23385, F912_RS18410, 1217638.3.3696_3.peg, F912_RS22070, F912_RS20665, F912_RS23410, F912_RS24080, F912_RS07110, F912_RS24075, F912_RS16830, F912_RS21400, F912_RS16590, 1217638.3.1799_13.peg, 1217638.3.374_13.peg

Subsystem: Cell wall biosynthesis